Metabolic pathways - Candidatus Nitrosotenuis chungbukensis (part 2 of 2)
KEGG pathway nck01100
Organism: Candidatus Nitrosotenuis chungbukensis (Prokaryotes > Archaea > Nitrososphaerota > Nitrosotenuis)
The steps and any description are KEGG's general ones. This genome's genes are matched to them by orthology.

## Further reactions
- FMN <=> FAD. ATP + FMN <=> Diphosphate + FAD (R00161, EC 2.7.7.2). Catalysed by FAD synthetase: QVH35_07150.
- 1,4-Dihydroxy-2-naphthoate + all-trans-Polyprenyl diphosphate <=> Demethylmenaquinol. all-trans-Polyprenyl diphosphate + 1,4-Dihydroxy-2-naphthoate <=> Demethylmenaquinol + Diphosphate + CO2 (R10757, EC 2.5.1.74). Catalysed by 1,4-dihydroxy-2-naphthoate polyprenyltransferase: QVH35_09650.
- Demethylmenaquinol <=> Menaquinol. Demethylmenaquinol + S-Adenosyl-L-methionine <=> Menaquinol + S-Adenosyl-L-homocysteine (R09736, EC 2.1.1.163). Catalysed by demethylmenaquinone methyltransferase / 2-methoxy-6-polyprenyl-1,4-benzoquinol methylase: QVH35_09310, QVH35_11845.
- 4-Hydroxy-3-polyprenylbenzoate <=> 2-Polyprenylphenol. 2-Polyprenylphenol + CO2 <=> 4-Hydroxy-3-polyprenylbenzoate (R04985, EC 4.1.1.98). Catalysed by 4-hydroxy-3-polyprenylbenzoate decarboxylase: QVH35_06880; flavin prenyltransferase: QVH35_08625.
- 2-Methoxy-6-all-trans-polyprenyl-1,4-benzoquinol <=> 5-Methoxy-2-methyl-3-(all-trans-polyprenyl)benzene-1,4-diol. S-Adenosyl-L-methionine + 2-Methoxy-6-all-trans-polyprenyl-1,4-benzoquinol <=> S-Adenosyl-L-homocysteine + 5-Methoxy-2-methyl-3-(all-trans-polyprenyl)benzene-1,4-diol (R09737, EC 2.1.1.201). Catalysed by demethylmenaquinone methyltransferase / 2-methoxy-6-polyprenyl-1,4-benzoquinol methylase: QVH35_09310, QVH35_11845.
- L-Aspartate <=> 4-Phospho-L-aspartate. ATP + L-Aspartate <=> ADP + 4-Phospho-L-aspartate (R00480, EC 2.7.2.4). Catalysed by aspartate kinase: QVH35_03575.
- L-Homoserine <=> O-Phospho-L-homoserine. ATP + L-Homoserine <=> ADP + O-Phospho-L-homoserine (R01771, EC 2.7.1.39). Catalysed by homoserine kinase: QVH35_03025.
- Cob(II)yrinate a,c diamide <=> Adenosyl cobyrinate a,c diamide. 2 ATP + 2 Cob(II)yrinate a,c diamide + [Reduced NADPH---hemoprotein reductase] <=> 2 Triphosphate + 2 Adenosyl cobyrinate a,c diamide + [Oxidized NADPH---hemoprotein reductase] (R12184, EC 2.5.1.17). Catalysed by cob(I)alamin adenosyltransferase: QVH35_09190; cob(I)alamin adenosyltransferase: cobO (QVH35_02775).
- Adenosyl cobyrinate a,c diamide <=> Adenosyl cobyrinate hexaamide. Adenosyl cobyrinate a,c diamide + 4 L-Glutamine + 4 ATP + 4 H2O <=> Adenosyl cobyrinate hexaamide + 4 L-Glutamate + 4 Orthophosphate + 4 ADP (R05225, EC 6.3.5.10). Catalysed by adenosylcobyric acid synthase: QVH35_04905.
- trans-Cinnamate <=> cis-3-(3-Carboxyethenyl)-3,5-cyclohexadiene-1,2-diol. trans-Cinnamate + Oxygen + NADH + H+ <=> cis-3-(3-Carboxyethenyl)-3,5-cyclohexadiene-1,2-diol + NAD+ (R06783, EC 1.14.12.19). Catalysed by 3-phenylpropionate/trans-cinnamate dioxygenase ferredoxin component: QVH35_05435, QVH35_06455.
- Nicotinate D-ribonucleotide <=> Deamino-NAD+. ATP + Nicotinate D-ribonucleotide <=> Diphosphate + Deamino-NAD+ (R03005, EC 2.7.7.1). Catalysed by nicotinamide-nucleotide adenylyltransferase: QVH35_03440.
- Oxaloacetate + Propanoyl-CoA <=> 2-Methylcitrate. 2-Methylcitrate + CoA <=> Propanoyl-CoA + Oxaloacetate + H2O (R00931, EC 2.3.3.5). Catalysed by 2-methylcitrate synthase: QVH35_10580.
- L-Leucine <=> 4-Methyl-2-oxopentanoate. L-Leucine + 2-Oxoglutarate <=> 4-Methyl-2-oxopentanoate + L-Glutamate (R01090, EC 2.6.1.42). Catalysed by branched-chain amino acid aminotransferase: QVH35_01980.
- D-Mannose 6-phosphate <=> D-Mannose 1-phosphate (R01818, EC 5.4.2.8). Catalysed by phosphomannomutase / phosphoglucomutase: QVH35_01675.
- Pyruvate <=> L-Alanine. L-Alanine + 2-Oxoglutarate <=> Pyruvate + L-Glutamate (R00258, EC 2.6.1.2). Catalysed by alanine-synthesizing transaminase: QVH35_02120.
- 5-Methyl-5,6,7,8-tetrahydromethanopterin + Coenzyme M => 2-(Methylthio)ethanesulfonate. 5-Methyl-5,6,7,8-tetrahydromethanopterin + Coenzyme M + 2 Sodium cation(side 1) <=> 5,6,7,8-Tetrahydromethanopterin + 2-(Methylthio)ethanesulfonate + 2 Sodium cation(side 2) (R04347, EC 7.2.1.4). Catalysed by tetrahydromethanopterin S-methyltransferase subunit A: QVH35_03540.
- Indoleglycerol phosphate <=> Indole. Indoleglycerol phosphate <=> Indole + D-Glyceraldehyde 3-phosphate (R02340, EC 4.2.1.20). Catalysed by tryptophan synthase alpha chain: trpA (QVH35_09470).
- (R)-Pantoate <=> (R)-4-Phosphopantoate. ATP + (R)-Pantoate <=> ADP + (R)-4-Phosphopantoate (R09378, EC 2.7.1.169). Catalysed by pantoate kinase: QVH35_03835.
- (R)-4-Phosphopantoate <=> D-4'-Phosphopantothenate. ATP + (R)-4-Phosphopantoate + beta-Alanine <=> AMP + Diphosphate + D-4'-Phosphopantothenate (R09379, EC 6.3.2.36). Catalysed by 4-phosphopantoate---beta-alanine ligase: QVH35_03830.
- Dephospho-CoA <=> CoA. GTP + Dephospho-CoA <=> GDP + CoA (R12608, EC 2.7.1.237). Catalysed by GTP-dependent dephospho-CoA kinase: QVH35_11235.
- Ammonia <=> Hydroxylamine. Ammonia + Oxygen + Ubiquinol <=> Hydroxylamine + H2O + Ubiquinone (R00148, EC 1.14.99.39). Catalysed by methane/ammonia monooxygenase subunit B: QVH35_01020; methane/ammonia monooxygenase subunit C: QVH35_01015.
- Nitrite <=> Nitric oxide. Nitric oxide + H2O + Ferricytochrome c <=> Nitrite + Ferrocytochrome c + H+ (R00783, EC 1.7.2.1). Catalysed by nitrite reductase (NO-forming): QVH35_11490.
- Nitrite <=> Nitric oxide. Nitric oxide + H2O + Oxidized azurin <=> Nitrite + Reduced azurin + H+ (R00785, EC 1.7.2.1). Catalysed by nitrite reductase (NO-forming): QVH35_11490.
- 7,8-Dihydroneopterin 3'-triphosphate <=> 6-Carboxy-5,6,7,8-tetrahydropterin. 7,8-Dihydroneopterin 3'-triphosphate + H2O <=> 6-Carboxy-5,6,7,8-tetrahydropterin + Acetaldehyde + Triphosphate (R09959, EC 4.1.2.50). Catalysed by 6-pyruvoyltetrahydropterin/6-carboxytetrahydropterin synthase: QVH35_00810.
- 6-Carboxy-5,6,7,8-tetrahydropterin <=> 7-Carboxy-7-carbaguanine. 6-Carboxy-5,6,7,8-tetrahydropterin <=> 7-Carboxy-7-carbaguanine + Ammonia (R10002, EC 4.3.99.3). Catalysed by 7-carboxy-7-deazaguanine synthase: QVH35_03050.
- 7-Carboxy-7-carbaguanine <=> 7-Cyano-7-carbaguanine. 2 ATP + Ammonia + 7-Carboxy-7-carbaguanine <=> 2 AMP + 2 Diphosphate + 7-Cyano-7-carbaguanine (R09978, EC 6.3.4.20). Catalysed by 7-cyano-7-deazaguanine synthase: QVH35_03035.
- 3-Dehydroquinate <=> 3-Dehydroshikimate. 3-Dehydroquinate <=> 3-Dehydroshikimate + H2O (R03084, EC 4.2.1.10). Catalysed by 3-dehydroquinate dehydratase I: aroD (QVH35_06860).
- Shikimate <=> Shikimate 3-phosphate. ATP + Shikimate <=> ADP + Shikimate 3-phosphate (R02412, EC 2.7.1.71). Catalysed by shikimate kinase: QVH35_06845.
- Acetate <=> Acetyl-CoA. ATP + Acetate + CoA <=> AMP + Diphosphate + Acetyl-CoA (R00235, EC 6.2.1.1). Catalysed by acetyl-CoA synthetase: QVH35_09235.
- Carbamoyl phosphate <=> N-Carbamoyl-L-aspartate. Carbamoyl phosphate + L-Aspartate <=> Orthophosphate + N-Carbamoyl-L-aspartate (R01397, EC 2.1.3.2). Catalysed by aspartate carbamoyltransferase regulatory subunit: pyrI (QVH35_04040).
- (S)-Dihydroorotate <=> Orotate. (S)-Dihydroorotate + NAD+ <=> Orotate + H+ + NADH (R01869, EC 1.3.1.14). Catalysed by dihydroorotate dehydrogenase electron transfer subunit: QVH35_00345; dihydroorotate dehydrogenase (NAD+) catalytic subunit: QVH35_00350.
- 7,8-Dihydroneopterin 3'-triphosphate <=> 6-Pyruvoyltetrahydropterin. 7,8-Dihydroneopterin 3'-triphosphate <=> 6-Pyruvoyltetrahydropterin + Triphosphate (R04286, EC 4.2.3.12). Catalysed by 6-pyruvoyltetrahydropterin/6-carboxytetrahydropterin synthase: QVH35_00810.
- dTMP <=> dTDP. ATP + dTMP <=> ADP + dTDP (R02094, EC 2.7.4.9). Catalysed by dTMP kinase: QVH35_03905.
- dTDP <=> dTTP. ATP + dTDP <=> ADP + dTTP (R02093, EC 2.7.4.6). Catalysed by nucleoside-diphosphate kinase: ndk.
- Chorismate <=> Anthranilate. Chorismate + Ammonia <=> Anthranilate + Pyruvate + H2O (R00985, EC 4.1.3.27). Catalysed by anthranilate synthase component I: QVH35_09445.
- Chorismate <=> Anthranilate. Chorismate + L-Glutamine <=> Anthranilate + Pyruvate + L-Glutamate (R00986, EC 4.1.3.27). Catalysed by anthranilate synthase component I: QVH35_09445.
- 1-(2-Carboxyphenylamino)-1-deoxy-D-ribulose 5-phosphate <=> Indoleglycerol phosphate. 1-(2-Carboxyphenylamino)-1-deoxy-D-ribulose 5-phosphate <=> Indoleglycerol phosphate + CO2 + H2O (R03508, EC 4.1.1.48). Catalysed by indole-3-glycerol phosphate synthase: QVH35_09460.
- Indoleglycerol phosphate <=> L-Tryptophan. L-Serine + Indoleglycerol phosphate <=> L-Tryptophan + D-Glyceraldehyde 3-phosphate + H2O (R02722, EC 4.2.1.20). Catalysed by tryptophan synthase alpha chain: trpA.
- (2R)-3-Sulfolactate <=> 3-Sulfopyruvate. (2R)-3-Sulfolactate + NAD+ <=> 3-Sulfopyruvate + NADH + H+ (R07136, EC 1.1.1.37). Catalysed by malate dehydrogenase: QVH35_04590, QVH35_05630.
- L-2-Aminoadipate <=> LysW-gamma-L-alpha-aminoadipate. L-2-Aminoadipate + alpha-Aminoadipate carrier protein LysW + ATP <=> LysW-gamma-L-alpha-aminoadipate + ADP + Orthophosphate (R09775, EC 6.3.2.43). Catalysed by [lysine-biosynthesis-protein LysW]---L-2-aminoadipate ligase: QVH35_07210.
- LysW-gamma-L-alpha-aminoadipate <=> LysW-gamma-L-alpha-aminoadipyl 6-phosphate. LysW-gamma-L-alpha-aminoadipate + ATP <=> LysW-gamma-L-alpha-aminoadipyl 6-phosphate + ADP (R09776, EC 2.7.2.17). Catalysed by [amino group carrier protein]-L-2-aminoadipate/L-glutamate 6-kinase: QVH35_07200.
- L-Tyrosine <=> 3-(4-Hydroxyphenyl)pyruvate. L-Tyrosine + 2-Oxoglutarate <=> 3-(4-Hydroxyphenyl)pyruvate + L-Glutamate (R00734, EC 2.6.1.9). Catalysed by histidinol-phosphate aminotransferase: hisC.
- L-Aspartate <=> Iminoaspartate. L-Aspartate + NAD+ <=> Iminoaspartate + NADH + H+ (R07410, EC 1.4.1.21). Catalysed by aspartate dehydrogenase: QVH35_11270.
- L-Aspartate <=> Iminoaspartate. L-Aspartate + NADP+ <=> Iminoaspartate + NADPH + H+ (R07407, EC 1.4.1.21). Catalysed by aspartate dehydrogenase: QVH35_11270.
- Iminoaspartate <=> Quinolinate. Quinolinate + 2 H2O + Orthophosphate <=> Iminoaspartate + Glycerone phosphate (R04292, EC 2.5.1.72). Catalysed by quinolinate synthase: nadA (QVH35_11265).
- LysW-L-glutamate <=> LysW-L-glutamyl 5-phosphate. LysW-L-glutamate + ATP <=> LysW-L-glutamyl 5-phosphate + ADP (R10930, EC 2.7.2.19). Catalysed by [amino group carrier protein]-L-2-aminoadipate/L-glutamate 6-kinase: QVH35_07200.
- L-Histidine <=> Hercynine. L-Histidine + 3 S-Adenosyl-L-methionine + H+ <=> Hercynine + 3 S-Adenosyl-L-homocysteine (R01169, EC 2.1.1.44). Catalysed by L-histidine Nalpha-methyltransferase: QVH35_09820.
- GDP <=> GTP. ATP + GDP <=> ADP + GTP (R00330, EC 2.7.4.6). Catalysed by nucleoside-diphosphate kinase: ndk.
- (R)-2-Methylmalate <=> 2-Methylmaleate. (R)-2-Methylmalate <=> 2-Methylmaleate + H2O (R03896, EC 4.2.1.35). Catalysed by 3-isopropylmalate/(R)-2-methylmalate dehydratase large subunit: leuC (QVH35_06075).
- 2-Methylmaleate <=> D-erythro-3-Methylmalate. 2-Methylmaleate + H2O <=> D-erythro-3-Methylmalate (R03898, EC 4.2.1.35). Catalysed by 3-isopropylmalate/(R)-2-methylmalate dehydratase large subunit: leuC.
- D-erythro-3-Methylmalate <=> 2-Oxobutanoate. 2-Oxobutanoate + CO2 + NADH + H+ <=> D-erythro-3-Methylmalate + NAD+ (R00994, EC 1.1.1.85). Catalysed by 3-isopropylmalate dehydrogenase: QVH35_10450.
- dTDP-4-oxo-6-deoxy-D-glucose <=> dTDP-4-dehydro-beta-L-rhamnose (R06514, EC 5.1.3.13). Catalysed by dTDP-4-dehydrorhamnose 3,5-epimerase: QVH35_02295.
- D-Glucosamine 6-phosphate <=> N-Acetyl-D-glucosamine 6-phosphate. Acetyl-CoA + D-Glucosamine 6-phosphate <=> CoA + N-Acetyl-D-glucosamine 6-phosphate (R02058, EC 2.3.1.4). Catalysed by glucosamine-phosphate N-acetyltransferase: QVH35_06795.
- L-Proline <=> (S)-1-Pyrroline-5-carboxylate. L-Proline + Quinone <=> (S)-1-Pyrroline-5-carboxylate + Hydroquinone (R01253, EC 1.5.5.2). Catalysed by proline dehydrogenase: QVH35_04450.
- Phenylpyruvate <=> L-Phenylalanine. L-Phenylalanine + 2-Oxoglutarate <=> Phenylpyruvate + L-Glutamate (R00694, EC 2.6.1.9). Catalysed by histidinol-phosphate aminotransferase: hisC.
- Prephenate <=> 3-(4-Hydroxyphenyl)pyruvate. Prephenate + NAD+ <=> 3-(4-Hydroxyphenyl)pyruvate + CO2 + NADH + H+ (R01728, EC 1.3.1.12). Catalysed by prephenate dehydrogenase: QVH35_06825.
- alpha-D-Glucose 6-phosphate <=> D-Glucose 1-phosphate. D-Glucose 1-phosphate <=> alpha-D-Glucose 6-phosphate (R00959, EC 5.4.2.2). Catalysed by phosphomannomutase / phosphoglucomutase: QVH35_01675.
- alpha-Isopropylmalate <=> 2-Isopropylmaleate + H2O (R03968, EC 4.2.1.33). Catalysed by 3-isopropylmalate/(R)-2-methylmalate dehydratase large subunit: leuC.
- (2R,3S)-3-Isopropylmalate <=> 2-Isopropylmaleate + H2O (R04001, EC 4.2.1.33). Catalysed by 3-isopropylmalate/(R)-2-methylmalate dehydratase large subunit: leuC.
- (2R,3S)-3-Isopropylmalate <=> (2S)-2-Isopropyl-3-oxosuccinate. (2R,3S)-3-Isopropylmalate + NAD+ <=> (2S)-2-Isopropyl-3-oxosuccinate + NADH + H+ (R04426, EC 1.1.1.85). Catalysed by 3-isopropylmalate dehydrogenase: QVH35_10450.
- UDP-N,N'-diacetylbacillosamine <=> 2,4-Diacetamido-2,4,6-trideoxy-D-mannopyranose. UDP-N,N'-diacetylbacillosamine + H2O <=> UDP + 2,4-Diacetamido-2,4,6-trideoxy-D-mannopyranose (R10187, EC 3.2.1.184). Catalysed by GDP/UDP-N,N'-diacetylbacillosamine 2-epimerase (hydrolysing): neuC (QVH35_02185).
- Methane <=> Methanol. Methane + Hydroquinone + Oxygen <=> Methanol + Quinone + H2O (R09518, EC 1.14.18.3). Catalysed by methane monooxygenase subunit A: QVH35_01005; methane/ammonia monooxygenase subunit B: QVH35_01020; methane/ammonia monooxygenase subunit C: QVH35_01015.
- D-Glucose 1-phosphate <=> D-Glucose 6-phosphate (R08639, EC 5.4.2.2). Catalysed by phosphomannomutase / phosphoglucomutase: QVH35_01675.
- UDP-N-acetyl-D-mannosamine <=> UDP-N-acetyl-D-mannosaminouronate. UDP-N-acetyl-D-mannosamine + 2 NAD+ + H2O <=> UDP-N-acetyl-D-mannosaminouronate + 2 NADH + 2 H+ (R03317, EC 1.1.1.336). Catalysed by UDP-N-acetyl-D-mannosaminuronic acid dehydrogenase: QVH35_02500.
- Ubiquinone + NADH + H+ => Ubiquinol + NAD+. Ubiquinone + NADH + H+ + 4 H+ <=> Ubiquinol + NAD+ + 4 H+ (R11945, EC 7.1.1.2). Catalysed by NADH-quinone oxidoreductase subunit A: QVH35_01375; NADH-quinone oxidoreductase subunit H: QVH35_01350; NADH-quinone oxidoreductase subunit I: QVH35_01340; NADH-quinone oxidoreductase subunit K: nuoK (QVH35_01330); NADH-quinone oxidoreductase subunit L: QVH35_01320; NADH-quinone oxidoreductase subunit M: QVH35_01325; NADH-quinone oxidoreductase subunit N: QVH35_01315.
- (Glc)3 (GlcNAc)2 (Man)9 (PP-Dol)1 + Protein asparagine <=> Dolichyl diphosphate + (Glc)3 (GlcNAc)2 (Man)9 (Asn)1. Protein asparagine + G00008 <=> Dolichyl diphosphate + G00009 (R05976, EC 2.4.99.18). Catalysed by dolichyl-diphosphooligosaccharide---protein glycosyltransferase: QVH35_02790.
- D-Ribose 5-phosphate + D-Glyceraldehyde 3-phosphate + L-Glutamine <=> Pyridoxal phosphate. D-Ribose 5-phosphate + D-Glyceraldehyde 3-phosphate + L-Glutamine <=> Pyridoxal phosphate + L-Glutamate + 3 H2O + Orthophosphate (R10089, EC 4.3.3.6). Catalysed by pyridoxal 5'-phosphate synthase pdxT subunit: pdxT (QVH35_00865).
- 3-Oxostearoyl-[acp] <=> (3R)-3-Hydroxyoctadecanoyl-[acyl-carrier protein]. 3-Oxostearoyl-[acp] + NADPH + H+ <=> (3R)-3-Hydroxyoctadecanoyl-[acyl-carrier protein] + NADP+ (R07763, EC 1.1.1.100). Catalysed by 3-oxoacyl-[acyl-carrier protein] reductase: QVH35_03125.
- Retinol <=> Retinal. Retinol + NAD+ <=> Retinal + NADH + H+ (R02124, EC 1.1.1.1). Catalysed by alcohol dehydrogenase, propanol-preferring: QVH35_06645, QVH35_11030.
- CoA <=> Acyl-carrier protein. CoA + Apo-[acyl-carrier protein] <=> Adenosine 3',5'-bisphosphate + Acyl-carrier protein (R01625, EC 2.7.8.7). Catalysed by holo-[acyl-carrier protein] synthase: QVH35_02315.
- (R)-3-Hydroxybutanoyl-CoA <=> Poly-beta-hydroxybutyrate. n (R)-3-Hydroxybutanoyl-CoA <=> Poly-beta-hydroxybutyrate + n CoA (R04254, EC 2.3.1.304). Catalysed by poly[(R)-3-hydroxyalkanoate] polymerase subunit PhaC: phaC (QVH35_10110).
- 2,5-Dichloro-4-oxohex-2-enedioate <=> 2,5-Dichloro-carboxymethylenebut-2-en-4-olide. 2,5-Dichloro-carboxymethylenebut-2-en-4-olide + H2O <=> 2,5-Dichloro-4-oxohex-2-enedioate (R06835, EC 3.1.1.45). Catalysed by carboxymethylenebutenolidase: QVH35_11955.
- Acetate <=> Acetyl adenylate. ATP + Acetate <=> Diphosphate + Acetyl adenylate (R00316, EC 6.2.1.1). Catalysed by acetyl-CoA synthetase: QVH35_09235.
- Acetyl adenylate <=> Acetyl-CoA. Acetyl adenylate + CoA <=> AMP + Acetyl-CoA (R00236, EC 6.2.1.1). Catalysed by acetyl-CoA synthetase: QVH35_09235.
- Acetyl phosphate <=> Acetate. Acetyl phosphate + H2O <=> Acetate + Orthophosphate (R00317, EC 3.6.1.7). Catalysed by acylphosphatase: QVH35_02600.
- Pyruvate <=> Mercaptopyruvate. Mercaptopyruvate + Thioredoxin <=> Hydrogen sulfide + Pyruvate + Thioredoxin disulfide (R03105, EC 2.8.1.2). Catalysed by thiosulfate/3-mercaptopyruvate sulfurtransferase: QVH35_03985, QVH35_06155, QVH35_07890.
- Phosphoenolpyruvate <=> Enolpyruvoyl-2-diphospho-5'-guanosine. Phosphoenolpyruvate + GTP <=> Enolpyruvoyl-2-diphospho-5'-guanosine + Diphosphate (R12646, EC 2.7.7.105). Catalysed by 2-phospho-L-lactate/phosphoenolpyruvate guanylyltransferase: cofC.
- Enolpyruvoyl-2-diphospho-5'-guanosine <=> Dehydro coenzyme F420-0. Enolpyruvoyl-2-diphospho-5'-guanosine + 7,8-Didemethyl-8-hydroxy-5-deazariboflavin <=> GMP + Dehydro coenzyme F420-0 (R12648, EC 2.7.8.28). Catalysed by LPPG:FO 2-phospho-L-lactate transferase: cofD.
- L-Threonine O-3-phosphate <=> D-1-Aminopropan-2-ol O-phosphate. L-Threonine O-3-phosphate <=> D-1-Aminopropan-2-ol O-phosphate + CO2 (R06530, EC 4.1.1.81). Catalysed by threonine-phosphate decarboxylase: QVH35_04900.
- 2-Hydroxy-6-oxoocta-2,4,7-trienoate <=> 3-Vinylcatechol. 3-Vinylcatechol + Oxygen <=> 2-Hydroxy-6-oxoocta-2,4,7-trienoate (R05404, EC 1.13.11.2). Catalysed by catechol 2,3-dioxygenase: QVH35_06290.
- Itaconate <=> Itaconyl-CoA. ATP + Itaconate + CoA <=> ADP + Orthophosphate + Itaconyl-CoA (R02404, EC 6.2.1.5). Catalysed by succinyl-CoA synthetase alpha subunit: sucD.
- 2-Amino-3,7-dideoxy-D-threo-hept-6-ulosonic acid <=> 3-Dehydroquinate. 2-Amino-3,7-dideoxy-D-threo-hept-6-ulosonic acid + H2O + NAD+ <=> 3-Dehydroquinate + Ammonia + NADH + H+ (R08569, EC 1.4.1.24). Catalysed by 3-dehydroquinate synthase II: QVH35_06865.
- GTP <=> 2-Amino-5-formylamino-6-(5-phospho-D-ribosylamino)pyrimidin-4(3H)-one. GTP + 3 H2O <=> 2-Amino-5-formylamino-6-(5-phospho-D-ribosylamino)pyrimidin-4(3H)-one + 2 Orthophosphate (R07306, EC 3.5.4.29). Catalysed by GTP cyclohydrolase IIa: QVH35_04475.
- GTP <=> dGTP. GTP + Formate <=> dGTP + CO2 + H2O (R11633, EC 1.1.98.6). Catalysed by ribonucleoside-triphosphate reductase (formate): nrdD (QVH35_04355).
- Folinic acid <=> 5,10-Methenyltetrahydrofolate. ATP + Folinic acid + H+ <=> ADP + Orthophosphate + 5,10-Methenyltetrahydrofolate (R02301, EC 6.3.3.2). Catalysed by 5-formyltetrahydrofolate cyclo-ligase: QVH35_10795.
- Tetrahydrofolate <=> 5,10-Methenyltetrahydrofolate. 5'-Phosphoribosylglycinamide + 5,10-Methenyltetrahydrofolate + H2O <=> 5'-Phosphoribosyl-N-formylglycinamide + Tetrahydrofolate (R04326, EC 2.1.2.2). Catalysed by phosphoribosylglycinamide formyltransferase 1: purN.
- Thiosulfate <=> Sulfite. Thiosulfate + Cyanide ion <=> Sulfite + Thiocyanate (R01931, EC 2.8.1.1). Catalysed by thiosulfate/3-mercaptopyruvate sulfurtransferase: QVH35_03985, QVH35_06155, QVH35_07890.
- AMP <=> Adenine. AMP + Diphosphate <=> Adenine + 5-Phospho-alpha-D-ribose 1-diphosphate (R00190, EC 2.4.2.7). Catalysed by adenine phosphoribosyltransferase: QVH35_00445.
- 3',5'-Cyclic AMP <=> AMP. 3',5'-Cyclic AMP + H2O <=> AMP (R00191, EC 3.1.4.53). Catalysed by 3',5'-cyclic-AMP phosphodiesterase: QVH35_00275.
- dADP <=> dAMP. ATP + dAMP <=> ADP + dADP (R01547, EC 2.7.4.3). Catalysed by adenylate kinase: QVH35_05960; adenylate kinase: QVH35_05230.
- ATP <=> dATP. ATP + Formate <=> dATP + CO2 + H2O (R11634, EC 1.1.98.6). Catalysed by ribonucleoside-triphosphate reductase (formate): nrdD.
- Cob(I)yrinate a,c diamide <=> Adenosyl cobyrinate a,c diamide. Cob(I)yrinate a,c diamide + ATP <=> Adenosyl cobyrinate a,c diamide + Triphosphate (R05220, EC 2.5.1.17). Catalysed by cob(I)alamin adenosyltransferase: QVH35_09190; cob(I)alamin adenosyltransferase: cobO.
- 1-(5'-Phosphoribosyl)-5-amino-4-imidazolecarboxamide <=> 5-Amino-4-imidazolecarboxyamide. 1-(5'-Phosphoribosyl)-5-amino-4-imidazolecarboxamide + Diphosphate <=> 5-Amino-4-imidazolecarboxyamide + 5-Phospho-alpha-D-ribose 1-diphosphate (R04378, EC 2.4.2.7). Catalysed by adenine phosphoribosyltransferase: QVH35_00445.
- 3-Methyl-2-oxobutanoic acid <=> L-Valine. L-Valine + Pyruvate <=> 3-Methyl-2-oxobutanoic acid + L-Alanine (R01215, EC 2.6.1.66). Catalysed by alanine-synthesizing transaminase: QVH35_02120.
- D-Fructose <=> D-Fructose 6-phosphate. ATP + D-Fructose <=> ADP + D-Fructose 6-phosphate (R00760, EC 2.7.1.4). Catalysed by fructokinase: QVH35_04945.
- CDP <=> CMP. ATP + CMP <=> ADP + CDP (R00512, EC 2.7.4.25). Catalysed by CMP/dCMP kinase: QVH35_05970.
- dUDP <=> dUMP. ATP + dUMP <=> ADP + dUDP (R02098, EC 2.7.4.9). Catalysed by dTMP kinase: QVH35_03905.
- dUMP <=> dCMP. dCMP + H2O <=> dUMP + Ammonia (R01663, EC 3.5.4.12). Catalysed by dCMP deaminase: QVH35_09685.
- dUTP <=> UTP. UTP + Formate <=> dUTP + CO2 + H2O (R11635, EC 1.1.98.6). Catalysed by ribonucleoside-triphosphate reductase (formate): nrdD.
- CTP <=> dCTP. CTP + Formate <=> dCTP + CO2 + H2O (R11636, EC 1.1.98.6). Catalysed by ribonucleoside-triphosphate reductase (formate): nrdD.
- Protoporphyrin <=> Magnesium protoporphyrin. ATP + Protoporphyrin + Magnesium cation + H2O <=> ADP + Orthophosphate + Magnesium protoporphyrin + 2 H+ (R03877, EC 6.6.1.1). Catalysed by magnesium chelatase subunit I: QVH35_05545.
- Heme <=> Heme O. Heme + H2O + trans,trans-Farnesyl diphosphate <=> Heme O + Diphosphate (R07411, EC 2.5.1.141). Catalysed by heme o synthase: QVH35_04885.
- alpha-D-Ribose 1-phosphate <=> D-Ribose 5-phosphate (R01057, EC 5.4.2.2). Catalysed by phosphomannomutase / phosphoglucomutase: QVH35_01675.
- Thiamin diphosphate <=> Thiamin triphosphate. Thiamin diphosphate + ADP <=> Thiamin triphosphate + AMP (R11319, EC 2.7.4.3). Catalysed by adenylate kinase: QVH35_05960.
- 2-Polyprenyl-6-methoxy-1,4-benzoquinone <=> 2-Polyprenyl-3-methyl-6-methoxy-1,4-benzoquinone. 2-Polyprenyl-6-methoxy-1,4-benzoquinone + S-Adenosyl-L-methionine <=> 2-Polyprenyl-3-methyl-6-methoxy-1,4-benzoquinone + S-Adenosyl-L-homocysteine (R08774). Catalysed by demethylmenaquinone methyltransferase / 2-methoxy-6-polyprenyl-1,4-benzoquinol methylase: QVH35_09310, QVH35_11845.
- NAD+ <=> Nicotinamide. NAD+ + Histone N6-acetyl-L-lysine + H2O <=> Nicotinamide + Histone-L-lysine + O-Acetyl-ADP-ribose + H+ (R10633, EC 2.3.1.286). Catalysed by NAD-dependent protein deacetylase/lipoamidase: QVH35_03160.
- NAD+ <=> Nicotinamide. NAD+ + Protein N6-acetyl-L-lysine + H2O <=> Nicotinamide + Protein lysine + O-Acetyl-ADP-ribose + H+ (R10634, EC 2.3.1.286). Catalysed by NAD-dependent protein deacetylase/lipoamidase: QVH35_03160.
- dCDP <=> dCMP. ATP + dCMP <=> ADP + dCDP (R01665, EC 2.7.4.25). Catalysed by CMP/dCMP kinase: QVH35_05970.
- 2,3-Dihydroxytoluene <=> 2-Hydroxy-6-keto-2,4-heptadienoate. 2,3-Dihydroxytoluene + Oxygen <=> 2-Hydroxy-6-keto-2,4-heptadienoate (R04089, EC 1.13.11.2). Catalysed by catechol 2,3-dioxygenase: QVH35_06290.
- Links Coenzyme M + 5-Methyl-H4SPT and 2-(Methylthio)ethanesulfonate + Tetrahydrosarcinapterin. 5-Methyl-H4SPT + Coenzyme M + 2 Sodium cation(side 1) <=> Tetrahydrosarcinapterin + 2-(Methylthio)ethanesulfonate + 2 Sodium cation(side 2) (R12291, EC 7.2.1.4). Catalysed by tetrahydromethanopterin S-methyltransferase subunit A: QVH35_03540.
- Indole <=> L-Tryptophan. L-Serine + Indole <=> L-Tryptophan + H2O (R00674, EC 4.2.1.20). Catalysed by tryptophan synthase alpha chain: trpA.
- 4a-Hydroxytetrahydrobiopterin <=> Dihydrobiopterin. 4a-Hydroxytetrahydrobiopterin <=> Dihydrobiopterin + H2O (R04734, EC 4.2.1.96). Catalysed by 4a-hydroxytetrahydrobiopterin dehydratase: QVH35_00790.
- O-Acetyl-L-serine <=> S-Sulfo-L-cysteine. O-Acetyl-L-serine + Thiosulfate <=> S-Sulfo-L-cysteine + Acetate (R03132, EC 2.5.1.144). Catalysed by S-sulfo-L-cysteine synthase (O-acetyl-L-serine-dependent): QVH35_07850.
- Reduced FMN <=> Prenylated FMNH2. Dimethylallyl phosphate + Reduced FMN <=> Prenylated FMNH2 + Orthophosphate (R11225, EC 2.5.1.129). Catalysed by flavin prenyltransferase: QVH35_08625.
- Propanoate <=> Propanoyl-CoA. ATP + Propanoate + CoA <=> AMP + Diphosphate + Propanoyl-CoA (R00925, EC 6.2.1.1). Catalysed by acetyl-CoA synthetase: QVH35_09235.
- 3,4-Dihydroxymandelaldehyde <=> 3,4-Dihydroxyphenylethyleneglycol. 3,4-Dihydroxyphenylethyleneglycol + NAD+ <=> 3,4-Dihydroxymandelaldehyde + NADH + H+ (R04880, EC 1.1.1.1). Catalysed by alcohol dehydrogenase, propanol-preferring: QVH35_06645, QVH35_11030.
- Creatinine <=> Creatine. Creatinine + H2O <=> Creatine (R01884, EC 3.5.2.10). Catalysed by creatinine amidohydrolase: QVH35_01695.
- N-Methylhydantoin <=> N-Carbamoylsarcosine. ATP + N-Methylhydantoin + 2 H2O <=> ADP + Orthophosphate + N-Carbamoylsarcosine (R03187, EC 3.5.2.14). Catalysed by N-methylhydantoinase A: QVH35_09355.
- 3'-Phosphoadenylyl sulfate <=> Adenylyl sulfate. 3'-Phosphoadenylyl sulfate + H2O <=> Adenylyl sulfate + Orthophosphate (R00508, EC 3.1.3.7). Catalysed by 3'(2'), 5'-bisphosphate nucleotidase: QVH35_03110.
- D-Glucose 6-phosphate <=> 1D-myo-Inositol 3-phosphate (R07324, EC 5.5.1.4). Catalysed by myo-inositol-1-phosphate synthase: QVH35_05985.
- Cys-Gly <=> Glycine + L-Cysteine. Cys-Gly + H2O <=> L-Cysteine + Glycine (R00899, EC 3.4.11.1). Catalysed by leucyl aminopeptidase: QVH35_01180.
- R-S-Cysteinylglycine <=> S-Substituted L-cysteine. R-S-Cysteinylglycine + H2O <=> S-Substituted L-cysteine + Glycine (R04951, EC 3.4.11.1). Catalysed by leucyl aminopeptidase: QVH35_01180.
- L-Asparagine <=> L-Aspartate. ATP + L-Aspartate + L-Glutamine + H2O <=> AMP + Diphosphate + L-Asparagine + L-Glutamate (R00578, EC 6.3.5.4). Catalysed by asparagine synthase (glutamine-hydrolysing): QVH35_00775, QVH35_09625.
- ITP <=> IDP. ATP + IDP <=> ADP + ITP (R00722, EC 2.7.4.6). Catalysed by nucleoside-diphosphate kinase: ndk.
- Ethanol <=> Acetaldehyde. Ethanol + NAD+ <=> Acetaldehyde + NADH + H+ (R00754, EC 1.1.1.1). Catalysed by alcohol dehydrogenase, propanol-preferring: QVH35_06645, QVH35_11030.
- Dolichyl phosphate D-mannose <=> GDP-mannose + Dolichyl phosphate. GDP-mannose + Dolichyl phosphate <=> GDP + Dolichyl phosphate D-mannose (R01009, EC 2.4.1.83). Catalysed by dolichol-phosphate mannosyltransferase: QVH35_11085.
- ADP-ribose <=> D-Ribose 5-phosphate. ADP-ribose + H2O <=> AMP + D-Ribose 5-phosphate (R01054, EC 3.6.1.13, 3.6.1.-). Catalysed by ADP-ribose diphosphatase: QVH35_03845.
- Cob(I)alamin <=> Cobamide coenzyme. ATP + Cob(I)alamin <=> Triphosphate + Cobamide coenzyme (R01492, EC 2.5.1.17). Catalysed by cob(I)alamin adenosyltransferase: QVH35_09190; cob(I)alamin adenosyltransferase: cobO.
- (R)-S-Lactoylglutathione <=> (R)-Lactate. (R)-S-Lactoylglutathione + H2O <=> Glutathione + (R)-Lactate (R01736, EC 3.1.2.6). Catalysed by hydroxyacylglutathione hydrolase: QVH35_05520.
- Nicotinamide D-ribonucleotide <=> NAD+. ATP + Nicotinamide D-ribonucleotide <=> Diphosphate + NAD+ (R00137, EC 2.7.7.1). Catalysed by nicotinamide-nucleotide adenylyltransferase: QVH35_03440.
- (R)-S-Lactoylglutathione <=> Methylglyoxal. (R)-S-Lactoylglutathione <=> Glutathione + Methylglyoxal (R02530, EC 4.4.1.5). Catalysed by lactoylglutathione lyase: QVH35_09140.
- 3-Oxoacyl-[acyl-carrier protein] <=> (3R)-3-Hydroxyacyl-[acyl-carrier protein]. (3R)-3-Hydroxyacyl-[acyl-carrier protein] + NADP+ <=> 3-Oxoacyl-[acyl-carrier protein] + NADPH + H+ (R02767, EC 1.1.1.100). Catalysed by 3-oxoacyl-[acyl-carrier protein] reductase: QVH35_03125.
- L-Selenocysteine <=> L-Alanine + Hydrogen selenide. L-Selenocysteine + Reduced acceptor <=> Hydrogen selenide + L-Alanine + Acceptor (R03599, EC 4.4.1.16). Catalysed by cysteine desulfurase / selenocysteine lyase: QVH35_03630, QVH35_06460.
- Glutaminyl-tRNA <=> L-Glutamyl-tRNA(Gln). Glutaminyl-tRNA + L-Glutamate + Orthophosphate + ADP <=> L-Glutamyl-tRNA(Gln) + L-Glutamine + ATP + H2O (R03905, EC 6.3.5.7). Catalysed by aspartyl-tRNA(Asn)/glutamyl-tRNA(Gln) amidotransferase subunit C: QVH35_09260; glutamyl-tRNA(Gln) amidotransferase subunit E: QVH35_02630.
- Phenylpropanoate <=> cis-3-(Carboxy-ethyl)-3,5-cyclo-hexadiene-1,2-diol. Phenylpropanoate + Oxygen + NADH + H+ <=> cis-3-(Carboxy-ethyl)-3,5-cyclo-hexadiene-1,2-diol + NAD+ (R06782, EC 1.14.12.19). Catalysed by 3-phenylpropionate/trans-cinnamate dioxygenase ferredoxin component: QVH35_05435, QVH35_06455.
- L-Selenomethionine <=> Selenomethionyl-tRNA(Met). ATP + L-Selenomethionine + tRNA(Met) <=> AMP + Diphosphate + Selenomethionyl-tRNA(Met) (R04773, EC 6.1.1.10). Catalysed by methionyl-tRNA synthetase: metG (QVH35_09960).
- trans-3-Chloroallyl aldehyde <=> trans-3-Chloro-2-propene-1-ol. trans-3-Chloro-2-propene-1-ol + NAD+ <=> trans-3-Chloroallyl aldehyde + NADH + H+ (R05233, EC 1.1.1.1). Catalysed by alcohol dehydrogenase, propanol-preferring: QVH35_06645, QVH35_11030.
- cis-3-Chloroallyl aldehyde <=> cis-3-Chloro-2-propene-1-ol. cis-3-Chloro-2-propene-1-ol + NAD+ <=> cis-3-Chloroallyl aldehyde + NADH + H+ (R05234, EC 1.1.1.1). Catalysed by alcohol dehydrogenase, propanol-preferring: QVH35_06645, QVH35_11030.
- cis-2-Chloro-4-carboxymethylenebut-2-en-1,4-olide <=> 2-Chloromaleylacetate. cis-2-Chloro-4-carboxymethylenebut-2-en-1,4-olide + H2O <=> 2-Chloromaleylacetate (R05511, EC 3.1.1.45). Catalysed by carboxymethylenebutenolidase: QVH35_11955.
- 4-Chlorocatechol <=> 5-Chloro-2-hydroxymuconic semialdehyde. 4-Chlorocatechol + Oxygen <=> 5-Chloro-2-hydroxymuconic semialdehyde (R05406, EC 1.13.11.2). Catalysed by catechol 2,3-dioxygenase: QVH35_06290.
- 4-Fluoromuconolactone <=> 2-Maleylacetate. 4-Fluoromuconolactone + H2O <=> 2-Maleylacetate + Hydrofluoric acid (R08121, EC 3.1.1.45). Catalysed by carboxymethylenebutenolidase: QVH35_11955.
- (S)-2-Aminobutanoate <=> 2-Oxobutanoate. (S)-2-Aminobutanoate + 2-Oxoglutarate <=> 2-Oxobutanoate + L-Glutamate (R10991, EC 2.6.1.42). Catalysed by branched-chain amino acid aminotransferase: QVH35_01980.

## Other genes on the map
- QVH35_04540: hypothetical protein [K02107]
- QVH35_04015: V-type ATP synthase subunit A [K02117; EC 7.1.2.2, 7.2.2.1]
- QVH35_04020: V-type ATP synthase subunit B [K02118]
- QVH35_11285: V-type ATPase subunit [K02119]
- QVH35_04025: V-type ATP synthase subunit D [K02120]
- QVH35_04010: V-type ATP synthase subunit E family protein [K02121]
- QVH35_10500: V-type ATP synthase subunit F [K02122]
- QVH35_04035: ATP synthase subunit C [K02124]
- QVH35_02090: cupredoxin domain-containing protein [K02275; EC 7.1.1.9]

## Modules complete in this genome
- Valine/isoleucine biosynthesis, pyruvate => valine / 2-oxobutanoate => isoleucine (M00019)
- C10-C20 isoprenoid biosynthesis, bacteria (M00364)
- C10-C20 isoprenoid biosynthesis, archaea (M00365)
- Adenine ribonucleotide biosynthesis, IMP => ADP,ATP (M00049)

## Related pathways
- Glycolysis / Gluconeogenesis; Citrate cycle (TCA cycle); Pentose phosphate pathway; Fructose and mannose metabolism; Galactose metabolism; Fatty acid biosynthesis; Fatty acid degradation; Ubiquinone and other terpenoid-quinone biosynthesis; Oxidative phosphorylation; Arginine biosynthesis; Purine metabolism; Pyrimidine metabolism; Alanine, aspartate and glutamate metabolism; Glycine, serine and threonine metabolism; Monobactam biosynthesis; Cysteine and methionine metabolism; Valine, leucine and isoleucine degradation; Valine, leucine and isoleucine biosynthesis; Lysine biosynthesis; Lysine degradation; Arginine and proline metabolism; Histidine metabolism; Tyrosine metabolism; Phenylalanine metabolism; Chlorocyclohexane and chlorobenzene degradation; Benzoate degradation; Fluorobenzoate degradation; Phenylalanine, tyrosine and tryptophan biosynthesis; Novobiocin biosynthesis; Selenocompound metabolism; Glutathione metabolism; Starch and sucrose metabolism; Amino sugar and nucleotide sugar metabolism; Streptomycin biosynthesis; Pyruvate metabolism; Xylene degradation; Toluene degradation; Chloroalkane and chloroalkene degradation; Naphthalene degradation; Aminobenzoate degradation; Glyoxylate and dicarboxylate metabolism; Propanoate metabolism; Butanoate metabolism; C5-Branched dibasic acid metabolism; One carbon pool by folate; Methane metabolism; Carbon fixation by Calvin cycle; Other carbon fixation pathways; Thiamine metabolism; Riboflavin metabolism; Nicotinate and nicotinamide metabolism; Pantothenate and CoA biosynthesis; Biotin metabolism; Folate biosynthesis; Porphyrin metabolism; Terpenoid backbone biosynthesis; Nitrogen metabolism; Sulfur metabolism
